One subsystem of KBase model GCF_000306785.1, a genome-scale metabolic model of Modestobacter italicus: 16 reactions and 15 genes.
The model file names no subsystems; reactions are grouped by the subsystem or pathway that their identifiers have in BiGG, VMH, KEGG or MetaCyc, so a group may be only a fragment of its pathway.

- 2-Oxoglutarate + L-Tyrosine ⇌ L-Glutamate + p-hydroxyphenylpyruvate in the cytosol. L-Tyrosine:2-oxoglutarate aminotransferase (EC 2.6.1.1, 2.6.1.5, 2.6.1.57), encoded by (MODMU_RS00835 and MODMU_RS03105 and MODMU_RS04320 and MODMU_RS23390 and MODMU_RS04280 and MODMU_RS10660) or (MODMU_RS22815 and MODMU_RS16370).
- O2 + p-hydroxyphenylpyruvate ⇌ CO2 + Homogentisate in the cytosol. 4-Hydroxyphenylpyruvate:oxygen oxidoreductase (hydroxylating,decarboxylating) (EC 1.13.11.27), encoded by MODMU_RS14135 and MODMU_RS10675.
- Chorismate ⇌ Isochorismate in the cytosol. Chorismate hydroxymutase (EC 5.4.4.2, 5.4.99.6), encoded by MODMU_RS23585 or MODMU_RS23585.
- 2-Oxoglutarate + H+ + Isochorismate → CO2 + 2-Succinyl-5-enolpyruvyl-6-hydroxy-3-cyclohexene-1-carboxylate in the cytosol. 2-succinyl-5-enolpyruvyl-6-hydroxy-3-cyclohexene-1-carboxylate synthase (EC 2.2.1.9), encoded by MODMU_RS23595.
- 2-Succinyl-5-enolpyruvyl-6-hydroxy-3-cyclohexene-1-carboxylate → Pyruvate + SHCHC in the cytosol. 2-succinyl-6-hydroxy-2,4-cyclohexadiene-1-carboxylate synthase (EC 4.2.99.20), no gene assigned.
- SHCHC → H2O + Succinylbenzoate in the cytosol. (1R,6R)-6-hydroxy-2-succinylcyclohexa-2,4-diene-1-carboxylate hydrolyase (2-succinylbenzoate-forming) (EC 4.2.1.113), encoded by MODMU_RS23600.
- ATP + CoA + Succinylbenzoate → PPi + AMP + H+ + Succinylbenzoyl-CoA in the cytosol. O-Succinylbenzoate:CoA ligase (AMP-forming) (EC 6.2.1.26), encoded by MODMU_RS23615.
- Succinylbenzoyl-CoA → CoA + 1-4-Dihydroxy-2-naphthoate in the cytosol. O-Succinylbenzoyl-CoA 1,4-dihydroxy-2-naphthoate-lyase (EC 4.1.3.36), encoded by MODMU_RS01885.
- H+ + Succinylbenzoyl-CoA → H2O + 1,4-Dihydroxy-2-naphthoyl-CoA in the cytosol. 4-(2-carboxyphenyl)-4-oxobutanoyl-CoA dehydratase (cyclizing) (EC 4.1.3.36), encoded by MODMU_RS01885.
- Chorismate → Pyruvate + 4-Hydroxybenzoate in the cytosol. chorismate pyruvate-lyase (4-hydroxybenzoate-forming) (EC 4.1.3.40), no gene assigned.
- 4-Hydroxybenzoate + Farnesylfarnesylgeraniol → PPi + H+ + 3-Octaprenyl-4-hydroxybenzoate in the cytosol. all-trans-octaprenyl-diphosphate:4-hydroxybenzoate 3-octaprenyltransferase (EC 2.5.1.-, 2.5.1.39), no gene assigned.
- H+ + 3-Octaprenyl-4-hydroxybenzoate → CO2 + 2-Octaprenylphenol in the cytosol. 3-octaprenyl-4-hydroxybenzoate carboxy-lyase (EC 4.1.1.-), no gene assigned.
- S-Adenosyl-L-methionine + 2-Octaprenyl-6-methoxy-1,4-benzoquinone → S-Adenosyl-homocysteine + H+ + 2-Octaprenyl-3-methyl-6-methoxy-1,4-benzoquinone in the cytosol. rxn03397_c0 (EC 2.1.1.201), no gene assigned.
- NADPH + O2 + H+ + 2-Octaprenyl-3-methyl-6-methoxy-1,4-benzoquinone → H2O + NADP + 2-Octaprenyl-3-methyl-5-hydroxy-6-methoxy-1,4-benzoquinone in the cytosol. 2-Octaprenyl-3-methyl-6-methoxy-1,4-benzoquinone ,NADPH2:oxygen oxidoreductase (EC 1.14.13.-), no gene assigned.
- S-Adenosyl-L-methionine + 2-Octaprenyl-3-methyl-5-hydroxy-6-methoxy-1,4-benzoquinone → S-Adenosyl-homocysteine + H+ + Ubiquinone-8 in the cytosol. 3-demethylubiquinone-9 3-o-methyltransferase (EC 2.1.1.64), no gene assigned.
- S-Adenosyl-L-methionine + 2-Octaprenyl-6-hydroxyphenol → S-Adenosyl-homocysteine + H+ + 2-Octaprenyl-6-methoxyphenol in the cytosol. S-adenosyl-L-methionine:3-(all-trans-octaprenyl)benzene-1,2-diol 2-O-methyltransferase (EC 2.1.1.222), no gene assigned.

Subsystem: Ubiquinone and other terpenoid-quinone biosynthesis